One subsystem of Path2Models BMID000000142703, a genome-scale metabolic model of Psychroflexus torquis (strain ATCC 700755 / ACAM 623): 9 reactions and 8 genes.
The model assigns no subsystems; reactions are grouped by the KEGG pathway of their KEGG reaction, so a group may be only a fragment of its pathway. Arrows are two-way because the pipeline did not curate directions.

reaction | equation | compartment | EC | gene rule | PMID
D-fructose-1,6-bisphosphate D-glyceraldehyde-3-phosphate-lyase (glycerone-phosphate-forming) | D-fructofuranose 1,6-bisphosphate(4-) <=> D-glyceraldehyde 3-phosphate + glycerone phosphate | intracellular | 4.1.2.13 | P700755_000084 | -
D-glyceraldehyde-3-phosphate aldose-ketose-isomerase | glycerone phosphate <=> D-glyceraldehyde 3-phosphate | intracellular | 5.3.1.1 | P700755_003601 | -
D-Fructose 1-phosphate D-glyceraldehyde-3-phosphate-lyase | D-glyceraldehyde + glycerone phosphate <=> D-fructofuranose 1-phosphate(2-) | intracellular | 4.1.2.13 | P700755_000084 | -
ATP:D-fructose-6-phosphate 1-phosphotransferase | H(+) + D-fructofuranose 1,6-bisphosphate(4-) + ADP <=> ATP + beta-D-fructofuranose 6-phosphate(2-) | intracellular | 2.7.1.11 | P700755_003514 or P700755_002467 | -
D-Fructose-1,6-bisphosphate 1-phosphohydrolase | H2O + D-fructofuranose 1,6-bisphosphate(4-) <=> beta-D-fructofuranose 6-phosphate(2-) + phosphate | intracellular | 3.1.3.11 | P700755_002467 or P700755_003514 | -
ATP:D-fructose 6-phosphotransferase | H(+) + ADP + beta-D-fructofuranose 6-phosphate(2-) <=> beta-D-fructofuranose + ATP | intracellular | 2.7.1.1, 2.7.1.4 | P700755_002172 | -
D-mannose-6-phosphate aldose-ketose-isomerase | beta-D-fructofuranose 6-phosphate(2-) <=> D-mannopyranose 6-phosphate(2-) | intracellular | 5.3.1.8 | P700755_000657 or P700755_001606 | -
diphosphate:D-fructose-6-phosphate 1-phosphotransferase | H(+) + D-fructofuranose 1,6-bisphosphate(4-) + phosphate <=> diphosphate(3-) + beta-D-fructofuranose 6-phosphate(2-) | intracellular | 2.7.1.90 | P700755_002467 or P700755_003514 | -
GDP-L-fucose:NADP+ 4-oxidoreductase (3,5-epimerizing) | H(+) + GDP-4-dehydro-6-deoxy-alpha-D-mannose(2-) + NADPH <=> GDP-beta-L-fucose(2-) + NADP(+) | intracellular | 1.1.1.271 | P700755_001646 | -

Subsystem: Fructose and mannose metabolism